Path2Models BMID000000140758: Pentose and glucuronate interconversions
Organism: Chlamydia trachomatis (strain D/UW-3/Cx)
1 reaction and 2 genes.
The model assigns no subsystems; reactions are grouped by the KEGG pathway of their KEGG reaction, so a group may be only a fragment of its pathway. Arrows are two-way because the pipeline did not curate directions.

1. D-Ribulose-5-phosphate 3-epimerase (MNXR4653_i), EC 5.1.3.1
   D-xylulose 5-phosphate(2-) ⇌ D-ribulose 5-phosphate(2-)  (intracellular)
   Genes: CT121 or MetaCyc_GJU4_125_MONOMER